One subsystem of Listeria_monocytogenes_SLCC_2378 (opencobra/cobratoolbox), a genome-scale metabolic model of Listeria monocytogenes: 25 reactions and 15 genes.

1. carbamoyl-phosphate synthase (glutamine-hydrolysing), EC 6.3.5.5
   H2O + 2 ATP + L-glutamine + Bicarbonate -> 2 H+ + phosphate + L-glutamate(1-) + 2 ADP + Carbamoyl phosphate  (cytosol)
   Genes: 879088.6.peg.1860 and 879088.6.peg.1861

2. aspartate carbamoyltransferase, EC 2.1.3.2
   Carbamoyl phosphate + L-aspartate(1-) -> H+ + phosphate + N-Carbamoyl-L-aspartate  (cytosol)
   Genes: 879088.6.peg.1863

3. dihydroorotase, EC 3.5.2.3
   H2O + (S)-dihydroorotate <-> H+ + N-Carbamoyl-L-aspartate  (cytosol)
   Genes: 879088.6.peg.1862

4. CTP synthase (glutamine), EC 6.3.4.2
   H2O + ATP + L-glutamine + UTP -> 2 H+ + phosphate + L-glutamate(1-) + ADP + CTP  (cytosol)
   Genes: 879088.6.peg.2567

5. dihydoorotic acid dehydrogenase (quinone8)
   Ubiquinone-8 + (S)-dihydroorotate -> Ubiquinol-8 + Orotate  (cytosol)
   Genes: 879088.6.peg.1859 and 879088.6.peg.1858

6. Orotidine-5'-phosphate pyrophosphate phosphoribosyltransferase
   5-Phospho-alpha-D-ribose 1-diphosphate + Orotate -> Diphosphate + Orotidine 5'-phosphate  (cytosol)
   Genes: 879088.6.peg.1856

7. orotidine-5'-phosphate decarboxylase, EC 4.1.1.23
   H+ + Orotidine 5'-phosphate -> CO2 + UMP  (cytosol)
   Genes: 879088.6.peg.1857

8. dihydroorotic acid (menaquinone-8)
   Menaquinone 8 + (S)-dihydroorotate -> Menaquinol 8 + Orotate  (cytosol)
   Genes: 879088.6.peg.1858 and 879088.6.peg.1859

9. Fumarate dependent DHORD, EC 1.3.98.1
   Fumarate + (S)-dihydroorotate -> Succinate + Orotate  (cytosol)

10. (S)-Dihydroorotateoxygen oxidoreductase, EC 1.3.99.11
   O2 + (S)-dihydroorotate -> Hydrogen peroxide + Orotate  (cytosol)
   Genes: 879088.6.peg.1859 and 879088.6.peg.1858

11. uridine kinase (ATP:Uridine), EC 2.7.1.213, 2.7.1.48
   ATP + Uridine -> H+ + UMP + ADP  (cytosol)
   Genes: 879088.6.peg.1519

12. cytidine kinase (dCTP:Cytidine)
   dCTP + Cytidine -> H+ + dCDP + CMP  (cytosol)
   Genes: 879088.6.peg.1519

13. cytidine kinase (dUTP:Cytidine)
   dUTP + Cytidine -> H+ + dUDP + CMP  (cytosol)
   Genes: 879088.6.peg.1519

14. cytidine kinase (dATP:Cytidine)
   dATP + Cytidine -> H+ + dADP + CMP  (cytosol)
   Genes: 879088.6.peg.1519

15. cytidine kinase (dGTP:Cytidine)
   dGTP + Cytidine -> H+ + dGDP + CMP  (cytosol)
   Genes: 879088.6.peg.1519

16. cytidine kinase (dTTP:Cytidine)
   dTTP + Cytidine -> H+ + dTDP + CMP  (cytosol)
   Genes: 879088.6.peg.1519

17. uridine kinase (GTP:Uridine), EC 2.7.1.48
   GTP + Uridine -> H+ + UMP + GDP  (cytosol)
   Genes: 879088.6.peg.1519

18. Uridine kinase (ITP:Uridine), EC 2.7.1.48
   Uridine + ITP(3-) -> H+ + UMP + IDP(3-)  (cytosol)
   Genes: 879088.6.peg.1519

19. uridine kinase (UTP:Uridine)
   UTP + Uridine -> H+ + UMP + UDP  (cytosol)
   Genes: 879088.6.peg.1519

20. uridine kinase (dCTP:Uridine)
   dCTP + Uridine -> H+ + UMP + dCDP  (cytosol)
   Genes: 879088.6.peg.1519

21. uridine kinase (dUTP:Uridine)
   dUTP + Uridine -> H+ + UMP + dUDP  (cytosol)
   Genes: 879088.6.peg.1519

22. uridine kinase (dATP:Uridine)
   dATP + Uridine -> H+ + UMP + dADP  (cytosol)
   Genes: 879088.6.peg.1519

23. uridine kinase (dGTP:Uridine)
   dGTP + Uridine -> H+ + UMP + dGDP  (cytosol)
   Genes: 879088.6.peg.1519

24. uridine kinase (dTTP:Uridine)
   dTTP + Uridine -> H+ + UMP + dTDP  (cytosol)
   Genes: 879088.6.peg.1519

25. yUMP synthetase
   alpha-D-Ribose 5-phosphate + uracil <-> H2O + Pseudouridine 5-phosphate  (cytosol)
   Genes: (879088.6.peg.2607 and 879088.6.peg.1348) or (879088.6.peg.2348 and 879088.6.peg.1868 and 879088.6.peg.1975)

Genes: 879088.6.peg.1863, 879088.6.peg.1860, 879088.6.peg.1861, 879088.6.peg.2567, 879088.6.peg.1859, 879088.6.peg.1858, 879088.6.peg.1862, 879088.6.peg.1857, 879088.6.peg.1856, 879088.6.peg.1519, 879088.6.peg.2607, 879088.6.peg.1348, 879088.6.peg.2348, 879088.6.peg.1868, 879088.6.peg.1975

Subsystem: Pyrimidine synthesis